Fatty acid metabolism - Zymomonas mobilis subsp. mobilis NRRL B-12526
KEGG pathway zmr01212
Organism: Zymomonas mobilis subsp. mobilis NRRL B-12526 (Prokaryotes > Bacteria > Alphaproteobacteria > Zymomonas)
The steps and any description are KEGG's general ones. This genome's genes are matched to them by orthology.
Class: Pathway map

## Fatty acid biosynthesis, elongation (module M00083, complete in this genome)
1. Acetyl-[acyl-carrier protein] + Malonyl-[acyl-carrier protein] => Acetoacetyl-[acp]. Acetyl-[acyl-carrier protein] + Malonyl-[acyl-carrier protein] <=> Acetoacetyl-[acp] + CO2 + Acyl-carrier protein (R04355, EC 2.3.1.179). Catalysed by 3-oxoacyl-[acyl-carrier-protein] synthase II: fabF (A254_00062).
2. Acetoacetyl-[acp] => (3R)-3-Hydroxybutanoyl-[acyl-carrier protein]. (3R)-3-Hydroxybutanoyl-[acyl-carrier protein] + NADP+ <=> Acetoacetyl-[acp] + NADPH + H+ (R04533, EC 1.1.1.100). Catalysed by 3-oxoacyl-[acyl-carrier protein] reductase: fabG (A254_00112), A254_00501, A254_01893.
3. (3R)-3-Hydroxybutanoyl-[acyl-carrier protein] => But-2-enoyl-[acyl-carrier protein]. (3R)-3-Hydroxybutanoyl-[acyl-carrier protein] <=> But-2-enoyl-[acyl-carrier protein] + H2O (R04428, EC 4.2.1.59). Catalysed by 3-hydroxyacyl-[acyl-carrier-protein] dehydratase: fabZ (A254_00185).
4. But-2-enoyl-[acyl-carrier protein] => Butyryl-[acp]. Butyryl-[acp] + NAD+ <=> But-2-enoyl-[acyl-carrier protein] + NADH + H+ (R04429, EC 1.3.1.9). Catalysed by enoyl-[acyl-carrier protein] reductase I: fabI (A254_01468); enoyl-[acyl-carrier protein] reductase II: A254_01507. Alternatively: Butyryl-[acp] + NADP+ <=> But-2-enoyl-[acyl-carrier protein] + NADPH + H+ (R04430, EC 1.3.1.10). Catalysed by enoyl-[acyl-carrier protein] reductase I: fabI.
5. Butyryl-[acp] + Malonyl-[acyl-carrier protein] => 3-Oxohexanoyl-[acp]. Butyryl-[acp] + Malonyl-[acyl-carrier protein] <=> 3-Oxohexanoyl-[acp] + CO2 + Acyl-carrier protein (R04952, EC 2.3.1.179). Catalysed by 3-oxoacyl-[acyl-carrier-protein] synthase II: fabF.
6. 3-Oxohexanoyl-[acp] => (3R)-3-Hydroxyhexanoyl-[acyl-carrier protein]. (3R)-3-Hydroxyhexanoyl-[acyl-carrier protein] + NADP+ <=> 3-Oxohexanoyl-[acp] + NADPH + H+ (R04953, EC 1.1.1.100). Catalysed by 3-oxoacyl-[acyl-carrier protein] reductase: fabG, A254_00501, A254_01893.
7. (3R)-3-Hydroxyhexanoyl-[acyl-carrier protein] => trans-Hex-2-enoyl-[acp]. (3R)-3-Hydroxyhexanoyl-[acyl-carrier protein] <=> trans-Hex-2-enoyl-[acp] + H2O (R04954, EC 4.2.1.59). Catalysed by 3-hydroxyacyl-[acyl-carrier-protein] dehydratase: fabZ.
8. trans-Hex-2-enoyl-[acp] => Hexanoyl-[acp]. Hexanoyl-[acp] + NAD+ <=> trans-Hex-2-enoyl-[acp] + NADH + H+ (R04955, EC 1.3.1.9). Catalysed by enoyl-[acyl-carrier protein] reductase I: fabI; enoyl-[acyl-carrier protein] reductase II: A254_01507. Alternatively: Hexanoyl-[acp] + NADP+ <=> trans-Hex-2-enoyl-[acp] + NADPH + H+ (R04956, EC 1.3.1.10). Catalysed by enoyl-[acyl-carrier protein] reductase I: fabI.
9. Hexanoyl-[acp] + Malonyl-[acyl-carrier protein] => 3-Oxooctanoyl-[acp]. Hexanoyl-[acp] + Malonyl-[acyl-carrier protein] <=> 3-Oxooctanoyl-[acp] + CO2 + Acyl-carrier protein (R04957, EC 2.3.1.179). Catalysed by 3-oxoacyl-[acyl-carrier-protein] synthase II: fabF.
10. 3-Oxooctanoyl-[acp] => (3R)-3-Hydroxyoctanoyl-[acyl-carrier protein]. (3R)-3-Hydroxyoctanoyl-[acyl-carrier protein] + NADP+ <=> 3-Oxooctanoyl-[acp] + NADPH + H+ (R04536, EC 1.1.1.100). Catalysed by 3-oxoacyl-[acyl-carrier protein] reductase: fabG, A254_00501, A254_01893.
11. (3R)-3-Hydroxyoctanoyl-[acyl-carrier protein] => trans-Oct-2-enoyl-[acp]. (3R)-3-Hydroxyoctanoyl-[acyl-carrier protein] <=> trans-Oct-2-enoyl-[acp] + H2O (R04537, EC 4.2.1.59). Catalysed by 3-hydroxyacyl-[acyl-carrier-protein] dehydratase: fabZ.
12. trans-Oct-2-enoyl-[acp] => Octanoyl-[acp]. Octanoyl-[acp] + NAD+ <=> trans-Oct-2-enoyl-[acp] + NADH + H+ (R04958, EC 1.3.1.9). Catalysed by enoyl-[acyl-carrier protein] reductase I: fabI; enoyl-[acyl-carrier protein] reductase II: A254_01507. Alternatively: Octanoyl-[acp] + NADP+ <=> trans-Oct-2-enoyl-[acp] + NADPH + H+ (R04959, EC 1.3.1.10). Catalysed by enoyl-[acyl-carrier protein] reductase I: fabI.
13. Octanoyl-[acp] + Malonyl-[acyl-carrier protein] => 3-Oxodecanoyl-[acp]. Octanoyl-[acp] + Malonyl-[acyl-carrier protein] <=> 3-Oxodecanoyl-[acp] + CO2 + Acyl-carrier protein (R04960, EC 2.3.1.179). Catalysed by 3-oxoacyl-[acyl-carrier-protein] synthase II: fabF.
14. 3-Oxodecanoyl-[acp] => (3R)-3-Hydroxydecanoyl-[acyl-carrier protein]. (3R)-3-Hydroxydecanoyl-[acyl-carrier protein] + NADP+ <=> 3-Oxodecanoyl-[acp] + NADPH (R04534, EC 1.1.1.100). Catalysed by 3-oxoacyl-[acyl-carrier protein] reductase: fabG, A254_00501, A254_01893.
15. (3R)-3-Hydroxydecanoyl-[acyl-carrier protein] => trans-Dec-2-enoyl-[acp]. (3R)-3-Hydroxydecanoyl-[acyl-carrier protein] <=> trans-Dec-2-enoyl-[acp] + H2O (R04535, EC 4.2.1.59). Catalysed by 3-hydroxyacyl-[acyl-carrier-protein] dehydratase: fabZ.
16. trans-Dec-2-enoyl-[acp] => Decanoyl-[acp]. Decanoyl-[acp] + NAD+ <=> trans-Dec-2-enoyl-[acp] + NADH + H+ (R04961, EC 1.3.1.9). Catalysed by enoyl-[acyl-carrier protein] reductase I: fabI; enoyl-[acyl-carrier protein] reductase II: A254_01507. Alternatively: Decanoyl-[acp] + NADP+ <=> trans-Dec-2-enoyl-[acp] + NADPH + H+ (R04962, EC 1.3.1.10). Catalysed by enoyl-[acyl-carrier protein] reductase I: fabI.
17. Decanoyl-[acp] + Malonyl-[acyl-carrier protein] => 3-Oxododecanoyl-[acp]. Decanoyl-[acp] + Malonyl-[acyl-carrier protein] <=> 3-Oxododecanoyl-[acp] + CO2 + Acyl-carrier protein (R04963, EC 2.3.1.179). Catalysed by 3-oxoacyl-[acyl-carrier-protein] synthase II: fabF.
18. 3-Oxododecanoyl-[acp] => (3R)-3-Hydroxydodecanoyl-[acyl-carrier protein]. (3R)-3-Hydroxydodecanoyl-[acyl-carrier protein] + NADP+ <=> 3-Oxododecanoyl-[acp] + NADPH + H+ (R04964, EC 1.1.1.100). Catalysed by 3-oxoacyl-[acyl-carrier protein] reductase: fabG, A254_00501, A254_01893.
19. (3R)-3-Hydroxydodecanoyl-[acyl-carrier protein] => trans-Dodec-2-enoyl-[acp]. (3R)-3-Hydroxydodecanoyl-[acyl-carrier protein] <=> trans-Dodec-2-enoyl-[acp] + H2O (R04965, EC 4.2.1.59). Catalysed by 3-hydroxyacyl-[acyl-carrier-protein] dehydratase: fabZ.
20. trans-Dodec-2-enoyl-[acp] => Dodecanoyl-[acyl-carrier protein]. Dodecanoyl-[acyl-carrier protein] + NAD+ <=> trans-Dodec-2-enoyl-[acp] + NADH + H+ (R04724, EC 1.3.1.9). Catalysed by enoyl-[acyl-carrier protein] reductase I: fabI; enoyl-[acyl-carrier protein] reductase II: A254_01507. Alternatively: Dodecanoyl-[acyl-carrier protein] + NADP+ <=> trans-Dodec-2-enoyl-[acp] + NADPH + H+ (R04725, EC 1.3.1.10). Catalysed by enoyl-[acyl-carrier protein] reductase I: fabI.
21. Dodecanoyl-[acyl-carrier protein] + Malonyl-[acyl-carrier protein] => 3-Oxotetradecanoyl-[acp]. Dodecanoyl-[acyl-carrier protein] + Malonyl-[acyl-carrier protein] <=> 3-Oxotetradecanoyl-[acp] + CO2 + Acyl-carrier protein (R04726, EC 2.3.1.179). Catalysed by 3-oxoacyl-[acyl-carrier-protein] synthase II: fabF.
22. 3-Oxotetradecanoyl-[acp] => (3R)-3-Hydroxytetradecanoyl-[acyl-carrier protein]. (3R)-3-Hydroxytetradecanoyl-[acyl-carrier protein] + NADP+ <=> 3-Oxotetradecanoyl-[acp] + NADPH + H+ (R04566, EC 1.1.1.100). Catalysed by 3-oxoacyl-[acyl-carrier protein] reductase: fabG, A254_00501, A254_01893.
23. (3R)-3-Hydroxytetradecanoyl-[acyl-carrier protein] => trans-Tetradec-2-enoyl-[acp]. (3R)-3-Hydroxytetradecanoyl-[acyl-carrier protein] <=> trans-Tetradec-2-enoyl-[acp] + H2O (R04568, EC 4.2.1.59). Catalysed by 3-hydroxyacyl-[acyl-carrier-protein] dehydratase: fabZ.
24. trans-Tetradec-2-enoyl-[acp] => Tetradecanoyl-[acp]. Tetradecanoyl-[acp] + NAD+ <=> trans-Tetradec-2-enoyl-[acp] + NADH + H+ (R04966, EC 1.3.1.9). Catalysed by enoyl-[acyl-carrier protein] reductase I: fabI; enoyl-[acyl-carrier protein] reductase II: A254_01507. Alternatively: Tetradecanoyl-[acp] + NADP+ <=> trans-Tetradec-2-enoyl-[acp] + NADPH + H+ (R04967, EC 1.3.1.10). Catalysed by enoyl-[acyl-carrier protein] reductase I: fabI.
25. Tetradecanoyl-[acp] + Malonyl-[acyl-carrier protein] => 3-Oxohexadecanoyl-[acp]. Tetradecanoyl-[acp] + Malonyl-[acyl-carrier protein] <=> 3-Oxohexadecanoyl-[acp] + CO2 + Acyl-carrier protein (R04968, EC 2.3.1.179). Catalysed by 3-oxoacyl-[acyl-carrier-protein] synthase II: fabF.
26. 3-Oxohexadecanoyl-[acp] => (3R)-3-Hydroxypalmitoyl-[acyl-carrier protein]. (3R)-3-Hydroxypalmitoyl-[acyl-carrier protein] + NADP+ <=> 3-Oxohexadecanoyl-[acp] + NADPH + H+ (R04543, EC 1.1.1.100). Catalysed by 3-oxoacyl-[acyl-carrier protein] reductase: fabG, A254_00501, A254_01893.
27. (3R)-3-Hydroxypalmitoyl-[acyl-carrier protein] => trans-Hexadec-2-enoyl-[acp]. (3R)-3-Hydroxypalmitoyl-[acyl-carrier protein] <=> trans-Hexadec-2-enoyl-[acp] + H2O (R04544, EC 4.2.1.59). Catalysed by 3-hydroxyacyl-[acyl-carrier-protein] dehydratase: fabZ.
28. trans-Hexadec-2-enoyl-[acp] => Hexadecanoyl-[acp]. Hexadecanoyl-[acp] + NAD+ <=> trans-Hexadec-2-enoyl-[acp] + NADH + H+ (R04969, EC 1.3.1.9). Catalysed by enoyl-[acyl-carrier protein] reductase I: fabI; enoyl-[acyl-carrier protein] reductase II: A254_01507. Alternatively: Hexadecanoyl-[acp] + NADP+ <=> trans-Hexadec-2-enoyl-[acp] + NADPH + H+ (R04970, EC 1.3.1.10). Catalysed by enoyl-[acyl-carrier protein] reductase I: fabI.

## Fatty acid biosynthesis, initiation (module M00082, complete in this genome)
1. Acetyl-CoA => Malonyl-CoA. ATP + Acetyl-CoA + HCO3- <=> ADP + Orthophosphate + Malonyl-CoA (R00742, EC 6.4.1.2). Catalysed by acetyl-CoA carboxylase, biotin carboxylase subunit: accC (A254_00556); acetyl-CoA carboxylase carboxyl transferase subunit alpha: accA (A254_00676); acetyl-CoA carboxylase carboxyl transferase subunit beta: accD (A254_00691); acetyl-CoA carboxylase biotin carboxyl carrier protein: accB (A254_00555).
2. Malonyl-CoA => Malonyl-[acyl-carrier protein]. Malonyl-CoA + Acyl-carrier protein <=> CoA + Malonyl-[acyl-carrier protein] (R01626, EC 2.3.1.39). Catalysed by [acyl-carrier-protein] S-malonyltransferase: fabD (A254_00111).
3. From the substrate of step 1: Acetyl-CoA => Acetyl-[acyl-carrier protein]. Reaction R01624. No gene is listed for this step.
4. Acetyl-[acyl-carrier protein] + Malonyl-[acyl-carrier protein] => Acetoacetyl-[acp]. Reaction R04355 (fabF), as in step 1 of module M00083.
Alternative to steps 3-4: Acetyl-CoA + Malonyl-[acyl-carrier protein] => Acetoacetyl-[acp]. Acetyl-CoA + Malonyl-[acyl-carrier protein] <=> Acetoacetyl-[acp] + CoA + CO2 (R10707, EC 2.3.1.180). Catalysed by 3-oxoacyl-[acyl-carrier-protein] synthase III: fabH (A254_01272).

## Further reactions
Palmitoyl-CoA => trans-Hexadec-2-enoyl-CoA. Palmitoyl-CoA + FAD <=> trans-Hexadec-2-enoyl-CoA + FADH2 (R01279, EC 1.3.8.7). Catalysed by acyl-CoA dehydrogenase: A254_00788.
Tetradecanoyl-CoA => trans-Tetradec-2-enoyl-CoA. Tetradecanoyl-CoA + FAD <=> trans-Tetradec-2-enoyl-CoA + FADH2 (R03990, EC 1.3.8.7). Catalysed by acyl-CoA dehydrogenase: A254_00788.
Lauroyl-CoA => 2-trans-Dodecenoyl-CoA. Lauroyl-CoA + FAD <=> 2-trans-Dodecenoyl-CoA + FADH2 (R03857, EC 1.3.8.7). Catalysed by acyl-CoA dehydrogenase: A254_00788.
Decanoyl-CoA => trans-Dec-2-enoyl-CoA. Decanoyl-CoA + FAD <=> trans-Dec-2-enoyl-CoA + FADH2 (R04754, EC 1.3.8.7). Catalysed by acyl-CoA dehydrogenase: A254_00788.
Octanoyl-CoA => trans-Oct-2-enoyl-CoA. Octanoyl-CoA + FAD <=> trans-Oct-2-enoyl-CoA + FADH2 (R03777, EC 1.3.8.7). Catalysed by acyl-CoA dehydrogenase: A254_00788.
Hexanoyl-CoA => trans-Hex-2-enoyl-CoA. Hexanoyl-CoA + FAD <=> trans-Hex-2-enoyl-CoA + FADH2 (R04751, EC 1.3.8.7). Catalysed by acyl-CoA dehydrogenase: A254_00788.
Butanoyl-CoA <=> Crotonoyl-CoA. Butanoyl-CoA + FAD <=> FADH2 + Crotonoyl-CoA (R01175, EC 1.3.8.7). Catalysed by acyl-CoA dehydrogenase: A254_00788.
Hexadecanoyl-[acp] => 3-Oxostearoyl-[acp]. Hexadecanoyl-[acp] + Malonyl-[acyl-carrier protein] <=> 3-Oxostearoyl-[acp] + Acyl-carrier protein + CO2 (R07762, EC 2.3.1.179). Catalysed by 3-oxoacyl-[acyl-carrier-protein] synthase II: fabF.
3-Oxostearoyl-[acp] => (3R)-3-Hydroxyoctadecanoyl-[acyl-carrier protein]. 3-Oxostearoyl-[acp] + NADPH + H+ <=> (3R)-3-Hydroxyoctadecanoyl-[acyl-carrier protein] + NADP+ (R07763, EC 1.1.1.100). Catalysed by 3-oxoacyl-[acyl-carrier protein] reductase: fabG, A254_00501, A254_01893.
(3R)-3-Hydroxyoctadecanoyl-[acyl-carrier protein] => (2E)-Octadecenoyl-[acp]. (3R)-3-Hydroxyoctadecanoyl-[acyl-carrier protein] <=> (2E)-Octadecenoyl-[acp] + H2O (R07764, EC 2.3.1.-, 4.2.1.-). Catalysed by 3-hydroxyacyl-[acyl-carrier-protein] dehydratase: fabZ.
(2E)-Octadecenoyl-[acp] => Octadecanoyl-[acyl-carrier protein]. (2E)-Octadecenoyl-[acp] + NADH + H+ <=> Octadecanoyl-[acyl-carrier protein] + NAD+ (R07765, EC 1.3.1.9). Catalysed by enoyl-[acyl-carrier protein] reductase I: fabI; enoyl-[acyl-carrier protein] reductase II: A254_01507.

## Modules complete in this genome
Fatty acid biosynthesis, initiation (M00082)
Fatty acid biosynthesis, elongation (M00083)

## Related pathways
Citrate cycle (TCA cycle)
